Pathway: Bacterial secretion system - Actinoplanes sp. SE50/110
KEGG pathway ase03070
Organism: Actinoplanes sp. SE50/110 (Prokaryotes > Bacteria > Actinomycetota > Actinoplanes)
Genes are placed on KEGG's reference pathway by orthology. The organism may not use every step.
Class: Environmental Information Processing > Membrane transport

Gram-negative bacteria secrete a wide range of proteins whose functions include biogenesis of organelles, such as pilli and flagella, nutrient acquisition, virulence, and efflux of drugs and other toxins. Six distinct secretion systems have been shown to mediate protein export through the inner and outer membranes of Gram-negative bacteria. These pathways are highly conserved throughout the Gram-negative bacterial species. In Gram-positive bacteria, secreted proteins are commonly translocated across the single membrane by the Sec pathway or the two-arginine (Tat) pathway.

## Genes
* secA (ACPL_1072): Protein translocase subunit secA [K03070; EC 7.4.2.8]
* secG (ACPL_1857): Protein-export membrane protein secG [K03075]
* tatC (ACPL_5226): TatC-like translocase [K03118]
* tatA (ACPL_5227): Sec-independent protein translocase protein tatA [K03116]
* ACPL_5294: Protein translocase subunit secA [K03070; EC 7.4.2.8]
* secF (ACPL_6530): Protein-export membrane protein secF [K03074]
* secD (ACPL_6531): Protein-export membrane protein secD [K03072]
* yajC (ACPL_6532): putative membrane protein [K03210]
* ffh (ACPL_7288): signal recognition particle subunit SRP54 [K03106; EC 3.6.5.4]
* ftsY (ACPL_7306): Signal recognition particle 54 kDa protein 2 [K03110]
* ACPL_7524: Inner membrane protein oxaA [K03217]
* secE (ACPL_766): putative preprotein translocase subunit secE [K03073]
* tatB (ACPL_7840): sec-independent protein translocase protein TatB [K03117]
* secY (ACPL_802): Preprotein translocase subunit SecY [K03076]
* ACPL_8383: preprotein translocase subunit YidC [K03217]

## Compounds on the reference map, across all species
ATP
